AGORA2 Helicobacter pylori Hp H 23: Transport, periplasmatic
Organism: Helicobacter pylori Hp H 23
210 reactions.
Reactions are grouped by the subsystem they have in other AGORA2 strains.

reaction | equation | compartment | EC | gene rule | PMID
7-Aminoclonazepam diffusion extracellular to periplasm | 7-Aminoclonazepam [extracellular] <-> 7-Aminoclonazepam [periplasm] | several | - | - | -
7-Aminoclonazepam transport, reversible, hypothetical reaction, periplasmatic | 7-Aminoclonazepam [periplasm] <-> 7-Aminoclonazepam [cytoplasm] | several | - | - | -
acetoacetate diffusion extracellular to periplasm | Acetoacetate [extracellular] <-> Acetoacetate [periplasm] | several | - | - | -
Acetoacetate Transport via Proton Symport, periplasmatic | Acetoacetate [periplasm] + H+ [periplasm] <-> Acetoacetate [cytoplasm] + H+ [cytoplasm] | several | - | - | -
acetate diffusion extracellular to periplasm | Acetate [extracellular] <-> Acetate [periplasm] | several | - | - | -
acetate transporter, periplasmatic | Acetate [periplasm] <-> Acetate [cytoplasm] | several | - | - | -
Adenine diffusion extracellular to periplasm | Adenine [extracellular] <-> Adenine [periplasm] | several | - | - | -
Adenosylcobalamin diffusion extracellular to periplasm | Adenosylcobalamin [extracellular] <-> Adenosylcobalamin [periplasm] | several | - | - | -
Adenosylcobalamin transport via ABC system, periplasmatic | Adenosylcobalamin [periplasm] + ATP [cytoplasm] + H2O [cytoplasm] -> Adenosylcobalamin [cytoplasm] + ADP [cytoplasm] + H+ [cytoplasm] + phosphate [cytoplasm] | several | - | - | -
2-Oxoglutarate diffusion extracellular to periplasm | 2-Oxoglutarate [extracellular] <-> 2-Oxoglutarate [periplasm] | several | - | - | -
2-oxoglutarate reversible transport via symport, periplasmatic | 2-Oxoglutarate [periplasm] + H+ [periplasm] <-> 2-Oxoglutarate [cytoplasm] + H+ [cytoplasm] | several | - | - | -
L-alanyl-L-aspartate diffusion extracellular to periplasm | L-alanyl-L-aspartate [extracellular] <-> L-alanyl-L-aspartate [periplasm] | several | - | - | -
L-alanyl-L-aspartate transport via ABC system, periplasmatic | L-alanyl-L-aspartate [periplasm] + ATP [cytoplasm] + H2O [cytoplasm] -> ADP [cytoplasm] + L-alanyl-L-aspartate [cytoplasm] + H+ [cytoplasm] + phosphate [cytoplasm] | several | - | - | -
L-alanyl-L-glutamine diffusion extracellular to periplasm | L-alanyl-L-glutamine [extracellular] <-> L-alanyl-L-glutamine [periplasm] | several | - | - | -
L-alanyl-L-glutamine transport via ABC system, periplasmatic | L-alanyl-L-glutamine [periplasm] + ATP [cytoplasm] + H2O [cytoplasm] -> ADP [cytoplasm] + L-alanyl-L-glutamine [cytoplasm] + H+ [cytoplasm] + phosphate [cytoplasm] | several | - | - | -
L-alanyl-L-glutamate diffusion extracellular to periplasm | L-alanyl-L-glutamate [extracellular] <-> L-alanyl-L-glutamate [periplasm] | several | - | - | -
L-alanyl-L-glutamate transport via ABC system, periplasmatic | L-alanyl-L-glutamate [periplasm] + ATP [cytoplasm] + H2O [cytoplasm] -> ADP [cytoplasm] + L-alanyl-L-glutamate [cytoplasm] + H+ [cytoplasm] + phosphate [cytoplasm] | several | - | - | -
L-alanylglycine diffusion extracellular to periplasm | L-alanylglycine [extracellular] <-> L-alanylglycine [periplasm] | several | - | - | -
L-alanylglycine transport via ABC system, periplasmatic | L-alanylglycine [periplasm] + ATP [cytoplasm] + H2O [cytoplasm] -> ADP [cytoplasm] + L-alanylglycine [cytoplasm] + H+ [cytoplasm] + phosphate [cytoplasm] | several | - | - | -
L-alanyl-L-histidine diffusion extracellular to periplasm | L-alanyl-L-histidine [extracellular] <-> L-alanyl-L-histidine [periplasm] | several | - | - | -
L-alanyl-L-histidine transport via ABC system, periplasmatic | L-alanyl-L-histidine [periplasm] + ATP [cytoplasm] + H2O [cytoplasm] -> ADP [cytoplasm] + L-alanyl-L-histidine [cytoplasm] + H+ [cytoplasm] + phosphate [cytoplasm] | several | - | - | -
L-alanyl-L-leucine diffusion extracellular to periplasm | L-alanyl-L-leucine [extracellular] <-> L-alanyl-L-leucine [periplasm] | several | - | - | -
L-alanyl-L-leucine transport via ABC system, periplasmatic | L-alanyl-L-leucine [periplasm] + ATP [cytoplasm] + H2O [cytoplasm] -> ADP [cytoplasm] + L-alanyl-L-leucine [cytoplasm] + H+ [cytoplasm] + phosphate [cytoplasm] | several | - | - | -
L-alanyl-L-threonine diffusion extracellular to periplasm | L-alanyl-L-threonine [extracellular] <-> L-alanyl-L-threonine [periplasm] | several | - | - | -
L-alanyl-L-threonine transport via ABC system, periplasmatic | L-alanyl-L-threonine [periplasm] + ATP [cytoplasm] + H2O [cytoplasm] -> ADP [cytoplasm] + L-alanyl-L-threonine [cytoplasm] + H+ [cytoplasm] + phosphate [cytoplasm] | several | - | - | -
L-alanine diffusion extracellular to periplasm | L-alanine [extracellular] <-> L-alanine [periplasm] | several | - | - | -
L-Alanine Reversible Transport via Proton Symport, periplasmatic | L-alanine [periplasm] + H+ [periplasm] <-> L-alanine [cytoplasm] + H+ [cytoplasm] | several | - | - | -
7-Amino Nitrozepam diffusion extracellular to periplasm | 7-Amino Nitrozepam [extracellular] <-> 7-Amino Nitrozepam [periplasm] | several | - | - | -
7-Amino Nitrozepam transport, reversible, hypothetical reaction, periplasmatic | 7-Amino Nitrozepam [periplasm] <-> 7-Amino Nitrozepam [cytoplasm] | several | - | - | -
L-arginine diffusion extracellular to periplasm | L-arginine [extracellular] <-> L-arginine [periplasm] | several | - | - | -
L arginine transport in via proton symport, periplasmatic | L-arginine [periplasm] + H+ [periplasm] -> L-arginine [cytoplasm] + H+ [cytoplasm] | several | - | - | -
L-asparagine diffusion extracellular to periplasm | L-asparagine [extracellular] <-> L-asparagine [periplasm] | several | - | - | -
L-asparagine reversible transport via proton symport, periplasmatic | L-asparagine [periplasm] + H+ [periplasm] <-> L-asparagine [cytoplasm] + H+ [cytoplasm] | several | - | - | -
L-aspartate diffusion extracellular to periplasm | L-aspartate [extracellular] <-> L-aspartate [periplasm] | several | - | - | -
L-aspartate reversible transport via proton symport, periplasmatic | L-aspartate [periplasm] + H+ [periplasm] <-> L-aspartate [cytoplasm] + H+ [cytoplasm] | several | - | - | -
Biotin diffusion extracellular to periplasm | Biotin [extracellular] <-> Biotin [periplasm] | several | - | - | -
butyrate diffusion extracellular to periplasm | Butyrate [extracellular] <-> Butyrate [periplasm] | several | - | - | -
Butyrate Transport via Proton Symport, Reversible, periplasmatic | Butyrate [periplasm] + H+ [periplasm] <-> Butyrate [cytoplasm] + H+ [cytoplasm] | several | - | - | -
chenodeoxycholate diffusion extracellular to periplasm | chenodeoxycholate [extracellular] <-> chenodeoxycholate [periplasm] | several | - | - | -
calcium(2+) diffusion extracellular to periplasm | calcium(2+) [extracellular] <-> calcium(2+) [periplasm] | several | 3.6.3.8 | - | -
Calcium transport via proton antiport, irreversible, periplasmatic | calcium(2+) [periplasm] + H+ [cytoplasm] -> calcium(2+) [cytoplasm] + H+ [periplasm] | several | - | - | -
L-cysteinylglycine diffusion extracellular to periplasm | L-cysteinylglycine [extracellular] <-> L-cysteinylglycine [periplasm] | several | - | - | -
L-cysteinylglycine transport via ABC system, periplasmatic | ATP [cytoplasm] + L-cysteinylglycine [periplasm] + H2O [cytoplasm] -> ADP [cytoplasm] + L-cysteinylglycine [cytoplasm] + H+ [cytoplasm] + phosphate [cytoplasm] | several | - | - | -
Chloramphenicol diffusion extracellular to periplasm | Chloramphenicol [extracellular] <-> Chloramphenicol [periplasm] | several | - | - | -
Chloramphenicol transport, reversible, hypothetical reaction, periplasmatic | Chloramphenicol [periplasm] <-> Chloramphenicol [cytoplasm] | several | - | - | -
Cholate diffusion extracellular to periplasm | Cholate [extracellular] <-> Cholate [periplasm] | several | - | - | -
Chloride diffusion extracellular to periplasm | Chloride [extracellular] <-> Chloride [periplasm] | several | - | - | -
Major Facilitator(MFS) TCDB:2.A.1.14.6, periplasmatic | Chloride [periplasm] <-> Chloride [cytoplasm] | several | - | - | -
carbon dioxide diffusion extracellular to periplasm | CO2 [extracellular] <-> CO2 [periplasm] | several | - | - | -
CO2 Transporter via Diffusion, periplasmatic | CO2 [periplasm] <-> CO2 [cytoplasm] | several | - | - | -
Co2+ diffusion extracellular to periplasm | Co2+ [extracellular] <-> Co2+ [periplasm] | several | - | - | -
cobalt transport in/out via permease (no H+), periplasmatic | Co2+ [cytoplasm] <-> Co2+ [periplasm] | several | - | - | -
Cu2+ diffusion extracellular to periplasm | Cu2+ [extracellular] <-> Cu2+ [periplasm] | several | - | - | -
Copper transport via ABC system, periplasmatic | ATP [cytoplasm] + Cu2+ [periplasm] + H2O [cytoplasm] -> ADP [cytoplasm] + Cu2+ [cytoplasm] + H+ [cytoplasm] + phosphate [cytoplasm] | several | - | - | -
L-cysteine diffusion extracellular to periplasm | L-cysteine [extracellular] <-> L-cysteine [periplasm] | several | - | - | -
L-cysteine reversible transport via proton symport, periplasmatic | L-cysteine [periplasm] + H+ [periplasm] <-> L-cysteine [cytoplasm] + H+ [cytoplasm] | several | - | - | -
Clonazepam diffusion extracellular to periplasm | Clonazepam [extracellular] <-> Clonazepam [periplasm] | several | - | - | -
Clonazepam transport, reversible, hypothetical reaction, periplasmatic | Clonazepam [periplasm] <-> Clonazepam [cytoplasm] | several | - | - | -
deoxycholic acid diffusion extracellular to periplasm | deoxycholic acid [extracellular] <-> deoxycholic acid [periplasm] | several | - | - | -
laurate diffusion extracellular to periplasm | laurate [extracellular] <-> laurate [periplasm] | several | - | - | -
Fatty acid (dodecanoate) transport via facilitated irreversible diffusion, periplasmatic | laurate [periplasm] <-> laurate [cytoplasm] | several | - | - | -
glycochenodeoxycholate diffusion extracellular to periplasm | glycochenodeoxycholate [extracellular] <-> glycochenodeoxycholate [periplasm] | several | - | - | -
Fe2+ diffusion extracellular to periplasm | Fe2+ [extracellular] <-> Fe2+ [periplasm] | several | - | - | -
iron (II) transport via ABC system, periplasmatic | ATP [cytoplasm] + Fe2+ [periplasm] + H2O [cytoplasm] -> ADP [cytoplasm] + Fe2+ [cytoplasm] + H+ [cytoplasm] + phosphate [cytoplasm] | several | - | - | -
Fe3+ diffusion extracellular to periplasm | Fe3+ [extracellular] <-> Fe3+ [periplasm] | several | - | - | -
iron (III) transport via ABC system, periplasmatic | ATP [cytoplasm] + Fe3+ [periplasm] + H2O [cytoplasm] -> ADP [cytoplasm] + Fe3+ [cytoplasm] + H+ [cytoplasm] + phosphate [cytoplasm] | several | 3.6.3.30 | - | -
Folate diffusion extracellular to periplasm | Folate [extracellular] <-> Folate [periplasm] | several | - | - | -
FOLt, periplasmatic | Folate [periplasm] + H+ [periplasm] <-> Folate [cytoplasm] + H+ [cytoplasm] | several | - | - | -
Fumarate diffusion extracellular to periplasm | Fumarate [extracellular] <-> Fumarate [periplasm] | several | - | - | -
fumarate reversible transport via symport, periplasmatic | Fumarate [periplasm] + H+ [periplasm] <-> Fumarate [cytoplasm] + H+ [cytoplasm] | several | - | - | -
D-Galactose diffusion extracellular to periplasm | D-Galactose [extracellular] <-> D-Galactose [periplasm] | several | - | - | -
D-Galactose Transport via Proton Symport, periplasmatic | D-Galactose [periplasm] + 2 H+ [periplasm] <-> D-Galactose [cytoplasm] + 2 H+ [cytoplasm] | several | - | - | -
Glycocholate diffusion extracellular to periplasm | glycocholate [extracellular] <-> glycocholate [periplasm] | several | - | - | -
D-gluconate diffusion extracellular to periplasm | D-gluconate [extracellular] <-> D-gluconate [periplasm] | several | - | - | -
D-gluconate transport via proton symport, reversible, periplasmatic | D-gluconate [periplasm] + H+ [periplasm] <-> D-gluconate [cytoplasm] + H+ [cytoplasm] | several | - | - | -
D-glucose diffusion extracellular to periplasm | D-glucose [extracellular] <-> D-glucose [periplasm] | several | - | - | -
D-glucose transport in via proton symport, periplasmatic | D-glucose [periplasm] + H+ [periplasm] -> D-glucose [cytoplasm] + H+ [cytoplasm] | several | - | - | -
L-glutamine diffusion extracellular to periplasm | L-glutamine [extracellular] <-> L-glutamine [periplasm] | several | - | - | -
L-glutamine transport via ABC system, periplasmatic | ATP [cytoplasm] + L-glutamine [periplasm] + H2O [cytoplasm] -> ADP [cytoplasm] + L-glutamine [cytoplasm] + H+ [cytoplasm] + phosphate [cytoplasm] | several | 3.6.3.21 | - | -
L-glutamate diffusion extracellular to periplasm | L-glutamate [extracellular] <-> L-glutamate [periplasm] | several | - | - | -
Na+/glutamate symport (reversible), periplasmatic | L-glutamate [periplasm] + Sodium [periplasm] <-> L-glutamate [cytoplasm] + Sodium [cytoplasm] | several | - | - | -
Glycyl-L-asparagine diffusion extracellular to periplasm | Glycyl-L-asparagine [extracellular] <-> Glycyl-L-asparagine [periplasm] | several | - | - | -
Glycyl-L-asparagine transport via ABC system, periplasmatic | ATP [cytoplasm] + Glycyl-L-asparagine [periplasm] + H2O [cytoplasm] -> ADP [cytoplasm] + Glycyl-L-asparagine [cytoplasm] + H+ [cytoplasm] + phosphate [cytoplasm] | several | - | - | -
Glycyl-L-aspartate diffusion extracellular to periplasm | Glycyl-L-aspartate [extracellular] <-> Glycyl-L-aspartate [periplasm] | several | - | - | -
Glycyl-L-aspartate transport via ABC system, periplasmatic | ATP [cytoplasm] + Glycyl-L-aspartate [periplasm] + H2O [cytoplasm] -> ADP [cytoplasm] + Glycyl-L-aspartate [cytoplasm] + H+ [cytoplasm] + phosphate [cytoplasm] | several | - | - | -
glycine betaine diffusion extracellular to periplasm | glycine betaine [extracellular] <-> glycine betaine [periplasm] | several | - | - | -
Glycine betaine transport via ABC system, periplasmatic | ATP [cytoplasm] + glycine betaine [periplasm] + H2O [cytoplasm] -> ADP [cytoplasm] + glycine betaine [cytoplasm] + H+ [cytoplasm] + phosphate [cytoplasm] | several | - | - | -
Gly-Cys diffusion extracellular to periplasm | Gly-Cys [extracellular] <-> Gly-Cys [periplasm] | several | - | - | -
Gly-Cys ABC transporter, periplasmatic | ATP [cytoplasm] + Gly-Cys [periplasm] + H2O [cytoplasm] -> ADP [cytoplasm] + Gly-Cys [cytoplasm] + H+ [cytoplasm] + phosphate [cytoplasm] | several | - | - | -
Glycyl-L-glutamine diffusion extracellular to periplasm | Glycyl-L-glutamine [extracellular] <-> Glycyl-L-glutamine [periplasm] | several | - | - | -
Glycyl-L-glutamine transport via ABC system, periplasmatic | ATP [cytoplasm] + Glycyl-L-glutamine [periplasm] + H2O [cytoplasm] -> ADP [cytoplasm] + Glycyl-L-glutamine [cytoplasm] + H+ [cytoplasm] + phosphate [cytoplasm] | several | - | - | -
Glycyl-L-glutamate diffusion extracellular to periplasm | Glycyl-L-glutamate [extracellular] <-> Glycyl-L-glutamate [periplasm] | several | - | - | -
Glycyl-L-glutamate transport via ABC system, periplasmatic | ATP [cytoplasm] + Glycyl-L-glutamate [periplasm] + H2O [cytoplasm] -> ADP [cytoplasm] + Glycyl-L-glutamate [cytoplasm] + H+ [cytoplasm] + phosphate [cytoplasm] | several | - | - | -
Glycylleucine diffusion extracellular to periplasm | Glycylleucine [extracellular] <-> Glycylleucine [periplasm] | several | - | - | -
Transport of Glycylleucine by the Apical Pept1 Amino Acid Transporters, periplasmatic | Glycylleucine [periplasm] + H+ [periplasm] -> Glycylleucine [cytoplasm] + H+ [cytoplasm] | several | - | - | -
Glycyl-L-methionine diffusion extracellular to periplasm | Glycyl-L-methionine [extracellular] <-> Glycyl-L-methionine [periplasm] | several | - | - | -
Glycyl-L-methionine transport via ABC system, periplasmatic | ATP [cytoplasm] + Glycyl-L-methionine [periplasm] + H2O [cytoplasm] -> ADP [cytoplasm] + Glycyl-L-methionine [cytoplasm] + H+ [cytoplasm] + phosphate [cytoplasm] | several | - | - | -
Glycylphenylalanine diffusion extracellular to periplasm | Glycylphenylalanine [extracellular] <-> Glycylphenylalanine [periplasm] | several | - | - | -
Glycyl-L-phenylalanine transport via ABC system, periplasmatic | ATP [cytoplasm] + Glycylphenylalanine [periplasm] + H2O [cytoplasm] -> ADP [cytoplasm] + Glycylphenylalanine [cytoplasm] + H+ [cytoplasm] + phosphate [cytoplasm] | several | - | - | -
Glycylproline diffusion extracellular to periplasm | Glycylproline [extracellular] <-> Glycylproline [periplasm] | several | - | - | -
Glycyl-L-proline transport via ABC system, periplasmatic | ATP [cytoplasm] + Glycylproline [periplasm] + H2O [cytoplasm] -> ADP [cytoplasm] + Glycylproline [cytoplasm] + H+ [cytoplasm] + phosphate [cytoplasm] | several | - | - | -
Glycyl-L-tyrosine diffusion extracellular to periplasm | Glycyl-L-tyrosine [extracellular] <-> Glycyl-L-tyrosine [periplasm] | several | - | - | -
Glycyl-L-tyrosine transport via ABC system, periplasmatic | ATP [cytoplasm] + Glycyl-L-tyrosine [periplasm] + H2O [cytoplasm] -> ADP [cytoplasm] + Glycyl-L-tyrosine [cytoplasm] + H+ [cytoplasm] + phosphate [cytoplasm] | several | - | - | -
Glycine diffusion extracellular to periplasm | Glycine [extracellular] <-> Glycine [periplasm] | several | - | - | -
Water diffusion extracellular to periplasm | H2O [extracellular] <-> H2O [periplasm] | several | - | - | -
H2O Transport via Diffusion, periplasmatic | H2O [periplasm] <-> H2O [cytoplasm] | several | - | - | -
Hydrogen sulfide diffusion extracellular to periplasm | Hydrogen sulfide [extracellular] <-> Hydrogen sulfide [periplasm] | several | - | - | -
h2s transport (diffusion), periplasmatic | Hydrogen sulfide [periplasm] <-> Hydrogen sulfide [cytoplasm] | several | - | - | -
L-histidine diffusion extracellular to periplasm | L-histidine [extracellular] <-> L-histidine [periplasm] | several | - | - | -
L-histidine reversible transport via proton symport, periplasmatic | H+ [periplasm] + L-histidine [periplasm] <-> H+ [cytoplasm] + L-histidine [cytoplasm] | several | - | - | -
Hypoxanthine diffusion extracellular to periplasm | Hypoxanthine [extracellular] <-> Hypoxanthine [periplasm] | several | - | - | -
Hypoxanthine Transport, periplasmatic | Hypoxanthine [periplasm] <-> Hypoxanthine [cytoplasm] | several | - | - | -
proton diffusion extracellular to periplasm | H+ [extracellular] <-> H+ [periplasm] | several | - | - | -
L-isoleucine diffusion extracellular to periplasm | L-isoleucine [extracellular] <-> L-isoleucine [periplasm] | several | - | - | -
L-isoleucine reversible transport via proton symport, periplasmatic | H+ [periplasm] + L-isoleucine [periplasm] <-> H+ [cytoplasm] + L-isoleucine [cytoplasm] | several | - | - | -
potassium diffusion extracellular to periplasm | potassium [extracellular] <-> potassium [periplasm] | several | - | - | -
potassium transport via uniport reversible (facilitated diffusion), periplasmatic | potassium [periplasm] <-> potassium [cytoplasm] | several | - | - | -
ZN2t4, periplasmatic | H+ [periplasm] + potassium [periplasm] + Zinc [cytoplasm] <-> H+ [cytoplasm] + potassium [cytoplasm] + Zinc [periplasm] | several | - | - | -
Zinc diffusion extracellular to periplasm | Zinc [extracellular] <-> Zinc [periplasm] | several | - | - | -
L-lactate diffusion extracellular to periplasm | L-lactate [extracellular] <-> L-lactate [periplasm] | several | - | - | -
L-Lactate Reversible Transport via Proton Symport, periplasmatic | H+ [periplasm] + L-lactate [periplasm] <-> H+ [cytoplasm] + L-lactate [cytoplasm] | several | - | - | -
L-leucine diffusion extracellular to periplasm | L-leucine [extracellular] <-> L-leucine [periplasm] | several | - | - | -
L-leucine reversible transport via proton symport, periplasmatic | H+ [periplasm] + L-leucine [periplasm] <-> H+ [cytoplasm] + L-leucine [cytoplasm] | several | - | - | -
L-lysine diffusion extracellular to periplasm | L-lysine [extracellular] <-> L-lysine [periplasm] | several | - | - | -
L-lysine transport out via proton antiport reversible, periplasmatic | H+ [periplasm] + L-lysine [cytoplasm] <-> H+ [cytoplasm] + L-lysine [periplasm] | several | - | - | -
Glycodeoxycholic Acid diffusion extracellular to periplasm | Glycodeoxycholic Acid [extracellular] <-> Glycodeoxycholic Acid [periplasm] | several | - | - | -
(S)-malate(2-) diffusion extracellular to periplasm | L-malate [extracellular] <-> L-malate [periplasm] | several | - | - | -
na1[c]/malate symporter, periplasmatic | L-malate [periplasm] + Sodium [periplasm] <-> L-malate [cytoplasm] + Sodium [cytoplasm] | several | - | - | -
L-malate reversible transport via proton symport, periplasmatic | H+ [periplasm] + L-malate [periplasm] <-> H+ [cytoplasm] + L-malate [cytoplasm] | several | - | - | -
L-methionyl-L-alanine diffusion extracellular to periplasm | L-methionyl-L-alanine [extracellular] <-> L-methionyl-L-alanine [periplasm] | several | - | - | -
L-methionyl-L-alanine transport via ABC system, periplasmatic | ATP [cytoplasm] + H2O [cytoplasm] + L-methionyl-L-alanine [periplasm] -> ADP [cytoplasm] + H+ [cytoplasm] + L-methionyl-L-alanine [cytoplasm] + phosphate [cytoplasm] | several | - | - | -
L-methionine-R-sulfoxide diffusion extracellular to periplasm | L-methionine-R-sulfoxide [extracellular] <-> L-methionine-R-sulfoxide [periplasm] | several | - | - | -
L-methionine R-oxide transport via ABC system, periplasmatic | ATP [cytoplasm] + H2O [cytoplasm] + L-methionine-R-sulfoxide [periplasm] -> ADP [cytoplasm] + H+ [cytoplasm] + L-methionine-R-sulfoxide [cytoplasm] + phosphate [cytoplasm] | several | - | - | -
L-Methionine Sulfoxide diffusion extracellular to periplasm | L-Methionine Sulfoxide [extracellular] <-> L-Methionine Sulfoxide [periplasm] | several | - | - | -
L-methionine S-oxide transport via ABC system, periplasmatic | ATP [cytoplasm] + H2O [cytoplasm] + L-Methionine Sulfoxide [periplasm] -> ADP [cytoplasm] + H+ [cytoplasm] + L-Methionine Sulfoxide [cytoplasm] + phosphate [cytoplasm] | several | - | - | -
D-Methionine diffusion extracellular to periplasm | D-Methionine [extracellular] <-> D-Methionine [periplasm] | several | - | - | -
D-methionine transport via ABC system, periplasmatic | ATP [cytoplasm] + H2O [cytoplasm] + D-Methionine [periplasm] -> ADP [cytoplasm] + H+ [cytoplasm] + D-Methionine [cytoplasm] + phosphate [cytoplasm] | several | - | - | -
L-methionine diffusion extracellular to periplasm | L-methionine [extracellular] <-> L-methionine [periplasm] | several | - | - | -
L-methionine transport via ABC system, periplasmatic | ATP [cytoplasm] + H2O [cytoplasm] + L-methionine [periplasm] -> ADP [cytoplasm] + H+ [cytoplasm] + L-methionine [cytoplasm] + phosphate [cytoplasm] | several | - | - | -
magnesium diffusion extracellular to periplasm | magnesium [extracellular] <-> magnesium [periplasm] | several | - | - | -
magnesium transport via ABC system, periplasmatic | ATP [cytoplasm] + H2O [cytoplasm] + magnesium [periplasm] -> ADP [cytoplasm] + H+ [cytoplasm] + magnesium [cytoplasm] + phosphate [cytoplasm] | several | - | - | -
magnesium transport in/out via permease (no H+), periplasmatic | magnesium [cytoplasm] <-> magnesium [periplasm] | several | - | - | -
Menaquinone Secretion/ Uptake (Menaquinone 8), periplasmatic | Menaquinone 8 [cytoplasm] <-> Menaquinone 8 [periplasm] | several | - | - | -
Menaquinone 8 diffusion extracellular to periplasm | Menaquinone 8 [extracellular] <-> Menaquinone 8 [periplasm] | several | - | - | -
Mn2+ diffusion extracellular to periplasm | Mn2+ [extracellular] <-> Mn2+ [periplasm] | several | - | - | -
manganese transport in via proton symport, periplasmatic | H+ [periplasm] + Mn2+ [periplasm] -> H+ [cytoplasm] + Mn2+ [cytoplasm] | several | - | - | -
Sodium diffusion extracellular to periplasm | Sodium [extracellular] <-> Sodium [periplasm] | several | - | - | -
nark, periplasmatic | Nitrite [cytoplasm] -> Nitrite [periplasm] | several | - | - | -
Nitrite diffusion extracellular to periplasm | Nitrite [extracellular] <-> Nitrite [periplasm] | several | - | - | -
sodium transport out via proton antiport, periplasmatic | H+ [periplasm] + Sodium [cytoplasm] -> H+ [cytoplasm] + Sodium [periplasm] | several | - | - | -
Nicotinamide transport by proton symport reversible, periplasmatic | H+ [cytoplasm] + Nicotinamide [cytoplasm] <-> H+ [periplasm] + Nicotinamide [periplasm] | several | - | - | -
Nicotinamide diffusion extracellular to periplasm | Nicotinamide [extracellular] <-> Nicotinamide [periplasm] | several | - | - | -
Nitrosochloramphenicol diffusion extracellular to periplasm | Nitrosochloramphenicol [extracellular] <-> Nitrosochloramphenicol [periplasm] | several | - | - | -
Nitrosochloramphenicol transport, reversible, hypothetical reaction, periplasmatic | Nitrosochloramphenicol [periplasm] <-> Nitrosochloramphenicol [cytoplasm] | several | - | - | -
Transport of Ammonium ion, periplasmatic | Ammonium [periplasm] <-> Ammonium [cytoplasm] | several | - | - | -
Ammonium diffusion extracellular to periplasm | Ammonium [extracellular] <-> Ammonium [periplasm] | several | - | - | -
nickel diffusion extracellular to periplasm | nickel [extracellular] <-> nickel [periplasm] | several | - | - | -
nickel transport via ABC system, periplasmatic | ATP [cytoplasm] + H2O [cytoplasm] + nickel [periplasm] -> ADP [cytoplasm] + H+ [cytoplasm] + nickel [cytoplasm] + phosphate [cytoplasm] | several | - | - | -
Nitrazepam, Benzalin, Neozepam diffusion extracellular to periplasm | Nitrazepam, Benzalin, Neozepam [extracellular] <-> Nitrazepam, Benzalin, Neozepam [periplasm] | several | - | - | -
Nitrazepam transport, reversible, hypothetical reaction, periplasmatic | Nitrazepam, Benzalin, Neozepam [periplasm] <-> Nitrazepam, Benzalin, Neozepam [cytoplasm] | several | - | - | -
O2 transport in via diffusion, periplasmatic | O2 [periplasm] -> O2 [cytoplasm] | several | - | - | -
O2 diffusion extracellular to periplasm | O2 [extracellular] <-> O2 [periplasm] | several | - | - | -
Protoheme diffusion extracellular to periplasm | Protoheme [extracellular] <-> Protoheme [periplasm] | several | - | - | -
Heme transport via ABC system, periplasmatic | ATP [cytoplasm] + H2O [cytoplasm] + Protoheme [periplasm] -> ADP [cytoplasm] + H+ [cytoplasm] + Protoheme [cytoplasm] + phosphate [cytoplasm] | several | - | - | -
L-phenylalanine diffusion extracellular to periplasm | L-phenylalanine [extracellular] <-> L-phenylalanine [periplasm] | several | - | - | -
L-phenylalanine reversible transport via proton symport, periplasmatic | H+ [periplasm] + L-phenylalanine [periplasm] <-> H+ [cytoplasm] + L-phenylalanine [cytoplasm] | several | - | - | -
Pimelate diffusion extracellular to periplasm | Pimelate [extracellular] <-> Pimelate [periplasm] | several | - | - | -
pimelate transport via diffusion, reversible, periplasmatic | Pimelate [periplasm] <-> Pimelate [cytoplasm] | several | - | - | -
Transport of Orthophosphate, periplasmatic | H+ [periplasm] + phosphate [periplasm] <-> H+ [cytoplasm] + phosphate [cytoplasm] | several | - | - | -
hydrogenphosphate diffusion extracellular to periplasm | phosphate [extracellular] <-> phosphate [periplasm] | several | - | - | -
(R)-Pantothenate diffusion extracellular to periplasm | (R)-Pantothenate [extracellular] <-> (R)-Pantothenate [periplasm] | several | - | - | -
Pantothenate sodium symporter, periplasmatic | Sodium [periplasm] + (R)-Pantothenate [periplasm] -> Sodium [cytoplasm] + (R)-Pantothenate [cytoplasm] | several | - | - | -
Diphosphate export via proton symport, periplasmatic | H+ [cytoplasm] + Diphosphate [cytoplasm] -> H+ [periplasm] + Diphosphate [periplasm] | several | - | - | -
Diphosphate diffusion extracellular to periplasm | Diphosphate [extracellular] <-> Diphosphate [periplasm] | several | - | - | -
L-proline diffusion extracellular to periplasm | L-proline [extracellular] <-> L-proline [periplasm] | several | - | - | -
Transport of Proline via Pat4, periplasmatic | L-proline [periplasm] <-> L-proline [cytoplasm] | several | - | - | -
L-proline transport via ABC system, periplasmatic | ATP [cytoplasm] + H2O [cytoplasm] + L-proline [periplasm] -> ADP [cytoplasm] + H+ [cytoplasm] + phosphate [cytoplasm] + L-proline [cytoplasm] | several | - | - | -
L proline transport in via proton symport, periplasmatic | H+ [periplasm] + L-proline [periplasm] -> H+ [cytoplasm] + L-proline [cytoplasm] | several | - | - | -
Na+/Proline-L Symporter, periplasmatic | Sodium [periplasm] + L-proline [periplasm] -> Sodium [cytoplasm] + L-proline [cytoplasm] | several | - | - | -
Putrescine diffusion extracellular to periplasm | Putrescine [extracellular] <-> Putrescine [periplasm] | several | - | - | -
putrescine transport in via proton symport, periplasmatic | H+ [periplasm] + Putrescine [periplasm] -> H+ [cytoplasm] + Putrescine [cytoplasm] | several | - | - | -
Pyridoxine diffusion extracellular to periplasm | Pyridoxine [extracellular] <-> Pyridoxine [periplasm] | several | - | - | -
Pyridoxine transport via ECF transporter, periplasmatic | ATP [cytoplasm] + H2O [cytoplasm] + Pyridoxine [periplasm] -> ADP [cytoplasm] + H+ [cytoplasm] + phosphate [cytoplasm] + Pyridoxine [cytoplasm] | several | - | - | -
pyruvate diffusion extracellular to periplasm | Pyruvate [extracellular] <-> Pyruvate [periplasm] | several | - | - | -
Transport of Pyruvate Reversible via Proton Symport, periplasmatic | H+ [periplasm] + Pyruvate [periplasm] <-> H+ [cytoplasm] + Pyruvate [cytoplasm] | several | - | - | -
Riboflavin diffusion extracellular to periplasm | Riboflavin [extracellular] <-> Riboflavin [periplasm] | several | - | - | -
riboflavin transport in via proton symport reversible, periplasmatic | H+ [periplasm] + Riboflavin [periplasm] <-> H+ [cytoplasm] + Riboflavin [cytoplasm] | several | - | - | -
L-serine diffusion extracellular to periplasm | L-serine [extracellular] <-> L-serine [periplasm] | several | - | - | -
Major Facilitator (Mfs) Tcdb:2.A.18.8.1, periplasmatic | H+ [periplasm] + L-serine [periplasm] -> H+ [cytoplasm] + L-serine [cytoplasm] | several | - | - | -
Major Facilitator (Mfs) Tcdb:2.A.1.44.1, periplasmatic | L-serine [periplasm] <-> L-serine [cytoplasm] | several | - | - | -
sulfate diffusion extracellular to periplasm | sulfate [extracellular] <-> sulfate [periplasm] | several | - | - | -
sulfate transport in via proton symport, periplasmatic | H+ [periplasm] + sulfate [periplasm] <-> H+ [cytoplasm] + sulfate [cytoplasm] | several | - | - | -
Spermidine diffusion extracellular to periplasm | Spermidine [extracellular] <-> Spermidine [periplasm] | several | - | - | -
spermidine transport via ABC system, periplasmatic | ATP [cytoplasm] + H2O [cytoplasm] + Spermidine [periplasm] -> ADP [cytoplasm] + H+ [cytoplasm] + phosphate [cytoplasm] + Spermidine [cytoplasm] | several | 3.6.3.31 | - | -
Succinate diffusion extracellular to periplasm | Succinate [extracellular] <-> Succinate [periplasm] | several | - | - | -
succinate transport via proton symport, periplasmatic | H+ [periplasm] + Succinate [periplasm] <-> H+ [cytoplasm] + Succinate [cytoplasm] | several | - | - | -
Taurine diffusion extracellular to periplasm | Taurine [extracellular] <-> Taurine [periplasm] | several | - | - | -
Taurocholate diffusion extracellular to periplasm | taurocholate [extracellular] <-> taurocholate [periplasm] | several | - | - | -
taurochenodeoxycholate diffusion extracellular to periplasm | taurochenodeoxycholate [extracellular] <-> taurochenodeoxycholate [periplasm] | several | - | - | -
Taurodeoxycholic acid diffusion extracellular to periplasm | Taurodeoxycholic acid [extracellular] <-> Taurodeoxycholic acid [periplasm] | several | - | - | -
Thiamin diffusion extracellular to periplasm | Thiamin [extracellular] <-> Thiamin [periplasm] | several | - | - | -
Thiamine Transport in via Proton Antiport, periplasmatic | H+ [cytoplasm] + Thiamin [periplasm] <-> H+ [periplasm] + Thiamin [cytoplasm] | several | - | - | -
Thymidine diffusion extracellular to periplasm | Thymidine [extracellular] <-> Thymidine [periplasm] | several | - | - | -
Thymidine Transport in via Proton Symport Reversible, periplasmatic | H+ [periplasm] + Thymidine [periplasm] <-> H+ [cytoplasm] + Thymidine [cytoplasm] | several | - | - | -
tetradecanoate (n-C14:0) diffusion extracellular to periplasm | tetradecanoate (n-C14:0) [extracellular] <-> tetradecanoate (n-C14:0) [periplasm] | several | - | - | -
Tetradecanoate transport via proton symport, periplasmatic | H+ [periplasm] + tetradecanoate (n-C14:0) [periplasm] -> H+ [cytoplasm] + tetradecanoate (n-C14:0) [cytoplasm] | several | - | - | -
Urea diffusion extracellular to periplasm | Urea [extracellular] <-> Urea [periplasm] | several | - | - | -
Urea Transport via Facilitate Diffusion, periplasmatic | Urea [periplasm] <-> Urea [cytoplasm] | several | - | - | -
L-valine diffusion extracellular to periplasm | L-valine [extracellular] <-> L-valine [periplasm] | several | - | - | -
L-valine reversible transport via proton symport, periplasmatic | H+ [periplasm] + L-valine [periplasm] <-> H+ [cytoplasm] + L-valine [cytoplasm] | several | - | - | -